One subsystem of Streptococcus_37 (cgj-tang/MAMBO_MCMC_run), a genome-scale metabolic model of an organism or community that the file does not name: 44 reactions and 33 genes.
The model file names no subsystems; reactions are grouped by the subsystem or pathway that their identifiers have in BiGG, VMH, KEGG or MetaCyc, so a group may be only a fragment of its pathway.

1. Ribonucleotide reductase: ATP, EC 1.17.4.2
   ATP + trdrd => H2O + dATP + trdox  (cytosol_0)
   Genes: kb|g.3258.peg.659

2. Deoxyadenosine aminohydrolase, EC 3.5.4.4
   H2O + H+ + Deoxyadenosine => NH3 + Deoxyinosine  (cytosol_0)
   Genes: kb|g.3258.peg.1633

3. Deoxyinosine:orthophosphate ribosyltransferase, EC 2.4.2.1, 2.4.2.4
   Phosphate + H+ + Deoxyinosine <=> HYXN + deoxyribose-1-phosphate  (cytosol_0)
   Genes: (kb|g.3258.peg.1525) or (kb|g.3258.peg.1487)

4. IMP:pyrophosphate phosphoribosyltransferase, EC 2.4.2.8
   PPi + IMP <=> PRPP + HYXN  (cytosol_0)
   Genes: kb|g.3258.peg.983

5. GMP:pyrophosphate phosphoribosyltransferase, EC 2.4.2.22, 2.4.2.7, 2.4.2.8
   PRPP + Guanine => PPi + GMP  (cytosol_0)
   Genes: kb|g.3258.peg.983

6. ATP:(d)GMP phosphotransferase, EC 2.7.4.8
   ATP + GMP <=> ADP + GDP  (cytosol_0)
   Genes: kb|g.3258.peg.401

7. NADH:guanosine-5'-phosphate oxidoreductase(deaminating), EC 1.6.6.8, 1.7.1.7
   NADPH + 2 H+ + GMP => NADP + NH3 + IMP  (cytosol_0)
   Genes: kb|g.3258.peg.1120

8. IMP 1,2-hydrolase (decyclizing), EC 2.1.2.3, 3.5.4.10
   H2O + IMP <=> FAICAR  (cytosol_0)
   Genes: (kb|g.3258.peg.1854) and (kb|g.3258.peg.1854)

9. 10-Formyltetrahydrofolate:5'-phosphoribosyl-5-amino-4-, EC 2.1.2.3
   10-Formyltetrahydrofolate + AICAR <=> Tetrahydrofolate + FAICAR  (cytosol_0)
   Genes: (kb|g.3258.peg.1854) and (kb|g.3258.peg.1854)

10. 10-Formyltetrahydrofolate:5'-phosphoribosylglycinamide, EC 2.1.2.2
   10-Formyltetrahydrofolate + GAR <=> H+ + Tetrahydrofolate + N-Formyl-GAR  (cytosol_0)
   Genes: kb|g.3258.peg.1801

11. 5'-Phosphoribosylformylglycinamide:L-glutamine amido-ligase, EC 6.3.5.3
   H2O + ATP + L-Glutamine + N-Formyl-GAR => ADP + Phosphate + L-Glutamate + H+ + 5'-Phosphoribosylformylglycinamidine  (cytosol_0)
   Genes: unknown gene and (kb|g.3258.peg.1790) and (kb|g.3258.peg.1790)

12. 2-(Formamido)-N1-(5-phosphoribosyl)acetamidine cyclo-ligase, EC 6.3.3.1
   ATP + 5'-Phosphoribosylformylglycinamidine <=> ADP + Phosphate + H+ + AIR  (cytosol_0)
   Genes: kb|g.3258.peg.1684

13. IMP:NAD+ oxidoreductase, EC 1.1.1.205
   H2O + NAD + IMP <=> NADH + H+ + XMP  (cytosol_0)
   Genes: (kb|g.3258.peg.306) or (kb|g.3258.peg.1857)

14. Xanthosine-5'-phosphate:L-glutamine amido-ligase (AMP-forming), EC 6.3.5.2
   H2O + ATP + L-Glutamine + XMP => PPi + AMP + L-Glutamate + H+ + GMP  (cytosol_0)
   Genes: kb|g.3258.peg.1212

15. IMP:L-aspartate ligase (GDP-forming), EC 6.3.4.4
   GTP + L-Aspartate + IMP => Phosphate + GDP + 2 H+ + Adenylosuccinate  (cytosol_0)
   Genes: kb|g.3258.peg.962

16. N6-(1,2-Dicarboxyethyl)AMP AMP-lyase, EC 4.3.2.2
   Adenylosuccinate <=> AMP + Fumarate  (cytosol_0)
   Genes: kb|g.3258.peg.1546

17. 1-(5'-Phosphoribosyl)-5-amino-4-(N-succinocarboxamide)-imidazole, EC 4.3.2.2
   SAICAR <=> Fumarate + AICAR  (cytosol_0)
   Genes: kb|g.3258.peg.1546

18. 5-Phosphoribosylamine:pyrophosphate phosphoribosyltransferase, EC 2.4.2.14
   H2O + L-Glutamine + PRPP => PPi + L-Glutamate + 5-Phosphoribosylamine  (cytosol_0)
   Genes: kb|g.3258.peg.1908

19. 5-Phospho-D-ribosylamine:glycine ligase (ADP-forming), EC 6.3.4.13
   ATP + Glycine + 5-Phosphoribosylamine => ADP + Phosphate + H+ + GAR  (cytosol_0)
   Genes: kb|g.3258.peg.1114

20. AMP:pyrophosphate phosphoribosyltransferase, EC 2.4.2.7, 2.4.2.8
   PRPP + Adenine => PPi + AMP  (cytosol_0)
   Genes: kb|g.3258.peg.1744

21. XMP:pyrophosphate phosphoribosyltransferase, EC 2.4.2.22, 2.4.2.8
   PRPP + XAN => PPi + XMP  (cytosol_0)
   Genes: (kb|g.3258.peg.983) or (kb|g.3258.peg.1467)

22. inosine:orthophosphate ribosyltransferase, EC 2.4.2.1, 2.4.2.15
   Phosphate + H+ + Inosine <=> HYXN + Ribose 1-phosphate  (cytosol_0)
   Genes: (kb|g.3258.peg.1525) or (kb|g.3258.peg.1487)

23. Xanthosine:orthophosphate ribosyltransferase, EC 2.4.2.-, 2.4.2.1
   Phosphate + H+ + Xanthosine <=> XAN + Ribose 1-phosphate  (cytosol_0)
   Genes: (kb|g.3258.peg.1525) or (kb|g.3258.peg.1487)

24. Adenosine:orthophosphate ribosyltransferase, EC 2.4.2.1
   Phosphate + H+ + Adenosine <=> Adenine + Ribose 1-phosphate  (cytosol_0)
   Genes: (kb|g.3258.peg.1525) or (kb|g.3258.peg.1487)

25. Deoxyadenosine:orthophosphate ribosyltransferase, EC 2.4.2.1
   Phosphate + H+ + Deoxyadenosine <=> Adenine + deoxyribose-1-phosphate  (cytosol_0)
   Genes: (kb|g.3258.peg.1525) or (kb|g.3258.peg.1487)

26. Deoxyguanosine:orthophosphate ribosyltransferase, EC 2.4.2.1, 2.4.2.4
   Phosphate + H+ + Deoxyguanosine <=> Guanine + deoxyribose-1-phosphate  (cytosol_0)
   Genes: (kb|g.3258.peg.1525) or (kb|g.3258.peg.1487)

27. guanosine:orthophosphate ribosyltransferase, EC 2.4.2.1, 2.4.2.15
   Phosphate + H+ + Guanosine <=> Guanine + Ribose 1-phosphate  (cytosol_0)
   Genes: (kb|g.3258.peg.1525) or (kb|g.3258.peg.1487)

28. ATP:GTP 3'-pyrophosphotransferase, EC 2.7.6.5
   ATP + GTP <=> AMP + Guanosine 5'-triphosphate,3'-diphosphate  (cytosol_0)
   Genes: (kb|g.3258.peg.389) or (kb|g.3258.peg.1915)

29. Ribonucleotide reductase: ADP, EC 1.17.4.1
   ADP + trdrd => H2O + dADP + trdox  (cytosol_0)
   Genes: (kb|g.3258.peg.928) and (kb|g.3258.peg.324) and (kb|g.3258.peg.996)

30. ATP:AMP phosphotransferase, EC 2.7.4.11, 2.7.4.3
   ATP + dAMP <=> ADP + dADP  (cytosol_0)
   Genes: kb|g.3258.peg.1707

31. Adenosine aminohydrolase, EC 3.5.4.4
   H2O + H+ + Adenosine <=> NH3 + Inosine  (cytosol_0)
   Genes: kb|g.3258.peg.1633

32. 1-(5-Phosphoribosyl)-5-amino-4-carboxyimidazole:L-aspartate ligase, EC 6.3.2.6
   ATP + L-Aspartate + 5'-Phosphoribosyl-4-carboxy-5-aminoimidazole => ADP + Phosphate + 2 H+ + SAICAR  (cytosol_0)
   Genes: kb|g.3258.peg.1179

33. ADPribose ribophosphohydrolase, EC 3.6.1.-, 3.6.1.13, 3.6.1.21
   H2O + ADPribose => AMP + ribose-5-phosphate  (cytosol_0)
   Genes: kb|g.3258.peg.868

34. Ribonucleotide reductase: GTP, EC 1.17.4.2
   GTP + trdrd => H2O + dGTP + trdox  (cytosol_0)
   Genes: kb|g.3258.peg.659

35. dGTP triphosphohydrolase, EC 3.1.5.1
   H2O + dGTP <=> H+ + Deoxyguanosine + Triphosphate  (cytosol_0)
   Genes: kb|g.3258.peg.1043

36. ATP:AMP phosphotransferase, EC 2.7.4.3
   ATP + AMP <=> 2 ADP  (cytosol_0)
   Genes: kb|g.3258.peg.1707

37. 1-(5-Phospho-D-ribosyl)-5-amino-4-imidazolecarboxylate carboxy-lyase, EC 4.1.1.21
   H+ + 5'-Phosphoribosyl-4-carboxy-5-aminoimidazole => CO2 + AIR  (cytosol_0)
   Genes: (kb|g.3258.peg.1117) or (kb|g.3258.peg.1228)

38. Ribonucleotide reductase: GDP, EC 1.17.4.1
   GDP + trdrd => H2O + dGDP + trdox  (cytosol_0)
   Genes: (kb|g.3258.peg.928) and (kb|g.3258.peg.324) and (kb|g.3258.peg.996)

39. ATP:(d)GMP phosphotransferase, EC 2.7.4.12, 2.7.4.8
   ATP + dGMP <=> ADP + dGDP  (cytosol_0)
   Genes: kb|g.3258.peg.401

40. ATP pyrophosphate-lyase (cyclizing), EC 4.6.1.1
   ATP => PPi + cAMP  (cytosol_0)
   Genes: kb|g.3258.peg.1097

41. ATP:carbamate phosphotransferase, EC 2.7.2.2
   ATP + CO2 + NH3 <=> ADP + H+ + Carbamoylphosphate  (cytosol_0)
   Genes: kb|g.3258.peg.633

42. ATP phosphohydrolase (protein-secreting), EC 3.6.1.15, 3.6.1.3, 3.6.1.5
   H2O + ATP => ADP + Phosphate + H+  (cytosol_0)
   Genes: unknown gene

43. rxn04457
   H+ + 5-Hydroxy-2-oxo-4-ureido-2,5-dihydro-1H-imidazole-5-carboxylate => CO2 + (R)-Allantoin  (cytosol_0)
   Genes: unknown gene

44. rxn04456, EC 4.1.1.-
   H+ + 5-Hydroxy-2-oxo-4-ureido-2,5-dihydro-1H-imidazole-5-carboxylate => CO2 + Allantoin  (cytosol_0)
   Genes: unknown gene

Genes: kb|g.3258.peg.1684, kb|g.3258.peg.1525, kb|g.3258.peg.1487, kb|g.3258.peg.659, kb|g.3258.peg.1633, kb|g.3258.peg.1854, kb|g.3258.peg.983, kb|g.3258.peg.389, kb|g.3258.peg.1915, kb|g.3258.peg.928, kb|g.3258.peg.324, kb|g.3258.peg.996, kb|g.3258.peg.1707, kb|g.3258.peg.401, kb|g.3258.peg.1546, kb|g.3258.peg.1179, kb|g.3258.peg.1790, kb|g.3258.peg.868, kb|g.3258.peg.1212, kb|g.3258.peg.1908, kb|g.3258.peg.306, kb|g.3258.peg.1857, kb|g.3258.peg.1120, kb|g.3258.peg.1117, kb|g.3258.peg.1228, kb|g.3258.peg.1744, kb|g.3258.peg.962, kb|g.3258.peg.1097, kb|g.3258.peg.1801, kb|g.3258.peg.1043, kb|g.3258.peg.1114, kb|g.3258.peg.1467, kb|g.3258.peg.633

Subsystem: Purine metabolism